Generated by homology with MetaCyc database (JunGeng/Microbiota-D3): palmitate biosynthesis II (bacteria and plants)
Organism: Fusobacterium periodonticum
9 reactions and 3 genes.

reaction | equation | compartment | EC | gene rule | PMID
RXN-9655: (R)3-hydroxydecenoyl-[acp]-[acyl-carrier protein]hydro-lyase (trans-Delta2-decenoyl-[acyl-carrier-protein]-forming);(R)-3-hydroxydecanoyl-[acp] dehydratase;(3R)-3-hydroxydecanoyl-[acyl-carrier protein] dehydratase;3-hydroxydecanoyl-[acp] dehydrase;(3R)-3-hydroxydecanoyl-[acp] dehydratase;3-hydroxydecanoyl-[acyl-carrier-protein] dehydratase | (R)-3-Hydroxydecanoyl-[acyl-carrier protein] -> O-(S-2E-decenoylpantetheine-4'-phosphoryl)-L-serine residue + H2O | system | 2.3.1.86, 2.3.1.85, 4.2.1.59 | WP_008793210.1 | -
RXN-9537: (3R)-3-hydroxymyristoyl-[acyl-carrier protein] dehydratase;(R)-3-hydroxymyristoyl-[acp] dehydratase;(R)3-hydroxymyristoyl-[acp]-[acyl-carrier protein]hydro-lyase (trans-tetradeca-2-enoyl-[acyl-carrier-protein]-forming) | HMA -> (2E)-Tetradecenoyl-[acp] + H2O | system | 2.3.1.86, 2.3.1.85, 4.2.1.59 | WP_008793210.1 | -
RXN-9514: acetoacetyl-[acp] reductase;acetoacyl-[acp] reductase;acetoacetyl-[acyl-carrier-protein]:NADPH+ oxidoreductase;acetoacetyl-[acyl-carrier protein] reductase;3-oxoacyl-[acyl-carrier-protein] reductase | Acetoacetyl-ACP + NADPH + H+ -> Beta-3-hydroxybutyryl-ACPs + NADP+ | system | 2.3.1.86, 2.3.1.85, 1.1.1.100 | WP_008793777.1 | -
4.2.1.58-RXN: 3-hydroxyacyl-ACP dehydratase, mitochondrial;(3R)-3-hydroxybutanoyl-[acyl-carrier-protein] dehydrase;(R)-3-hydroxybutanoyl-[acyl-carrier protein] hydro-lyase;(R)-3-hydroxybutanoyl-[acp] dehydratase;(3R)-3-hydroxybutanoyl-[acyl-carrier protein] dehydratase | Beta-3-hydroxybutyryl-ACPs -> Crotonyl-ACPs + H2O | system | 2.3.1.86, 2.3.1.85, 4.2.1.59 | WP_008793210.1 | -
RXN-9657: crotonyl-[acyl-carrier-protein] reductase (NADH);crotonyl-[acp] reductase | Crotonyl-ACPs + NADH + H+ -> Butyryl-ACP + NAD+ | system | 1.3.1.9 | WP_035467844.1 | -
4.2.1.59-RXN: (R)3-hydroxyoctanoyl-[acp]-[acyl-carrier protein]hydro-lyase (trans-oct-2-enoyl-[acyl-carrier-protein]-forming);(3R)-3-hydroxyoctanoyl-[acyl-carrier protein] dehydratase;(R)-3-hydroxyoctanoyl-[acp]dehydratase;3-hydroxyoctanoyl-[acp] dehydratase;3-hydroxyoctanoyl-[acyl-carrier-protein] dehydratase | 3-Hydroxy-octanoyl-ACPs -> (2E)-Octenoyl-[acp] + H2O | system | 2.3.1.86, 2.3.1.85, 4.2.1.59 | WP_008793210.1 | -
RXN-9520: (R)-3-hydroxyhexanoyl-[acp] dehydratase;(3R)-3-hydroxyhexanoyl-[acyl-carrier protein] dehydratase;(R)3-hydroxyhexanoyl-[acp]-[acyl-carrier protein]hydro-lyase (trans-hex-2-enoyl-[acyl-carrier-protein]-forming) | D-3-Hydroxyhexanoyl-[acp] -> (2E)-Hexenoyl-[acp] + H2O | system | 2.3.1.86, 2.3.1.85, 4.2.1.59 | WP_008793210.1 | -
RXN-9533: (3R)-3-hydroxydodecanoyl dehydratase;(R)-3-hydroxydodecanoyl-[acp] dehydratase;(3R)-3-hydroxydodecanoyl-[acyl-carrier protein] dehydratase;(R)3-hydroxydodecanoyl-[acp]-[acyl-carrier protein]hydro-lyase (trans-dodeca-2-enoyl-[acyl-carrier-protein]-forming) | D-3-Hydroxydodecanoyl-[acp] -> (2E)-Dodecenoyl-[acp] + H2O | system | 2.3.1.86, 2.3.1.85, 4.2.1.59 | WP_008793210.1 | -
4.2.1.61-RXN: (R)-3-hydroxypalmitoyl-ACP dehydratase;3-hydroxypalmitoyl-[acp] dehydratase;(3R)-3-hydroxypalmitoyl-[acyl-carrier protein] dehydratase | O-(S-3R-hydroxyhexadecanoylpantetheine-4'-phosphoryl)-L-serine residue -> (2E)-Hexadecenoyl-[acp] + H2O | system | 2.3.1.86, 2.3.1.85, 4.2.1.59 | WP_008793210.1 | 4881058

Genes: WP_008793210.1, WP_035467844.1, WP_008793777.1